Vitamin B6 metabolism in Enterococcus faecalis SF105
Subsystem of AGORA2 Enterococcus faecalis SF105, a genome-scale metabolic model of Enterococcus faecalis SF105, version 2.01. It holds 3 reactions and 5 genes.

reaction | equation | compartment | EC | gene rule | PMID
4HTHRS: 4-Hydroxy-L-threonine synthase | H2O + O-Phospho-4-hydroxy-L-threonine -> 4-Hydroxy-L-threonine + phosphate | cytosol | 4.2.3.1 | UM9_RS17690 | -
PERD: Erythronate 4-phosphate (4per) dehydrogenase | 4-Phospho-D-erythronate + NAD+ <-> H+ + NADH + 2-Oxo-3-hydroxy-4-phosphobutanoate | cytosol | 1.1.1.290 | 1158658.3.591_4.peg or 1158658.3.724_4.peg | -
PYDXK: Pyridoxal Kinase | ATP + Pyridoxal -> ADP + H+ + Pyridoxal 5-phosphate | cytosol | 2.7.1.35 | 1158658.3.221_12.peg or 1158658.3.2311_12.peg | -